# De Novo Triacylglycerol Biosynthesis TG(14:1(9Z)/16:0/18:3(9Z,12Z,15Z)) (SMP0064399, PW065409)

Organism: Mus musculus
Category: Metabolic

## Summary
A triglyceride (TG, triacylglycerol, TAG, or triacylglyceride) is an ester derived from glycerol and three fatty acids. Triglycerides are the main constituents of body fat in humans and other animals, as well as vegetable fat. They are also present in the blood to enable the bidirectional transference of adipose fat and blood glucose from the liver, and are a major component of human skin oils (Wikipedia). De novo biosynthesis of triglycerides is also known as the phosphatidic acid pathway, and it is mainly associated with the liver and adipose tissue. All membrane-localized enzymes are coloured dark green in the image. First, dihydroxyacetone phosphate (or glycerone phosphate) from glycolysis is used by the cytosolic enzyme glycerol-3-phosphate dehydrogenase [NAD(+)] to synthesize sn-glycerol 3-phosphate. Second, the mitochondrial outer membrane enzyme glycerol-3-phosphate acyltransferase esterifies an acyl-group to the sn-1 position of sn-glycerol 3-phosphate to form 1-acyl-sn-glycerol 3-phosphate (lysophosphatidic acid or LPA). The next three steps are localized to the endoplasmic reticulum membrane. The enzyme 1-acyl-sn-glycerol-3-phosphate acyltransferase converts LPA into phosphatidic acid (1,2-diacyl-sn-glycerol 3-phosphate) by esterifying an acyl-group to the sn-2 position of the glycerol backbone. Next, magnesium-dependent phosphatidate phosphatase catalyzes the conversion of phosphatidic acid into diacylglycerol. Last, the enzyme diacylglycerol O-acyltransferase synthesizes triacylglycerol from diacylglycerol and a fatty acyl-CoA.

## Reactions and transport
1. NADH + Dihydroxyacetone phosphate + Hydrogen Ion => NAD + Glycerol 3-phosphate; catalysed by Glycerol-3-phosphate dehydrogenase [NAD(+)], cytoplasmic (Gpd1)
2. Myristoleoyl-CoA + Glycerol 3-phosphate => Coenzyme A + LPA(14:1(9Z)/0:0); catalysed by Glycerol-3-phosphate acyltransferase 1, mitochondrial (Gpam)
3. Transport: LPA(14:1(9Z)/0:0) [Mitochondrial Outer Membrane] => LPA(14:1(9Z)/0:0) [Endoplasmic Reticulum Membrane]
4. Palmityl-CoA + LPA(14:1(9Z)/0:0) => Coenzyme A + PA(14:1(9Z)/16:0); catalysed by 1-acyl-sn-glycerol-3-phosphate acyltransferase beta (Agpat2)
5. Water + PA(14:1(9Z)/16:0) => Phosphate + DG(14:1(9Z)/16:0/0:0); catalysed by Phosphatidate phosphatase LPIN1 (Lpin1)
6. alpha-Linolenoyl-CoA + DG(14:1(9Z)/16:0/0:0) => Coenzyme A + TG(14:1(9Z)/16:0/18:3(9Z,12Z,15Z)); catalysed by Diacylglycerol O-acyltransferase 1 (Dgat1)

## Linked pathways
Glycolysis via Dihydroxyacetone phosphate

## Proteins
Diacylglycerol O-acyltransferase 1 (Dgat1, Q9Z2A7); Glycerol-3-phosphate acyltransferase 1, mitochondrial (Gpam, Q61586); Phosphatidate phosphatase LPIN1 (Lpin1, Q91ZP3); 1-acyl-sn-glycerol-3-phosphate acyltransferase beta (Agpat2, Q8K3K7); Glycerol-3-phosphate dehydrogenase [NAD(+)], cytoplasmic (Gpd1, P13707)

## Metabolites
Coenzyme A; DG(14:1(9Z)/16:0/0:0); Dihydroxyacetone phosphate; Glycerol 3-phosphate; Hydrogen Ion; LPA(14:1(9Z)/0:0); Myristoleoyl-CoA; NAD; NADH; PA(14:1(9Z)/16:0); Palmityl-CoA; Phosphate; TG(14:1(9Z)/16:0/18:3(9Z,12Z,15Z)); Water; alpha-Linolenoyl-CoA